Organism: Bos taurus
Category: Metabolic
Propagated by homology from PW040081

Description:
A triglyceride (TG, triacylglycerol, TAG, or triacylglyceride) is an ester derived from glycerol and three fatty acids. Triglycerides are the main constituents of body fat in humans and other animals, as well as vegetable fat. They are also present in the blood to enable the bidirectional transference of adipose fat and blood glucose from the liver, and are a major component of human skin oils. (Wikipedia) De novo biosynthesis of triglycerides is also known as the phosphatidic acid pathway, and it is mainly associated with the liver and adipose tissue. All membrane-localized enzymes are coloured dark green in the image. First, dihydroxyacetone phosphate (or glycerone phosphate) from glycolysis is used by the cytosolic enzyme glycerol-3-phosphate dehydrogenase [NAD(+)] to synthesize sn-glycerol 3-phosphate. Second, the mitochondrial outer membrane enzyme glycerol-3-phosphate acyltransferase esterifies an acyl-group to the sn-1 position of sn-glycerol 3-phosphate to form 1-acyl-sn-glycerol 3-phosphate (lysophosphatidic acid or LPA). The next three steps are localized to the endoplasmic reticulum membrane. The enzyme 1-acyl-sn-glycerol-3-phosphate acyltransferase converts LPA into phosphatidic acid (1,2-diacyl-sn-glycerol 3-phosphate) by esterifying an acyl-group to the sn-2 position of the glycerol backbone. Next, magnesium-dependent phosphatidate phosphatase catalyzes the conversion of phosphatidic acid into diacylglycerol. Last, the enzyme diacylglycerol O-acyltransferase synthesizes triacylglycerol from diacylglycerol and a fatty acyl-CoA.

Reactions among these elements:
1. Dihydroxyacetone phosphate + NADH => Glycerol 3-phosphate + NAD; catalyst: Glycerol-3-phosphate dehydrogenase [NAD(+)], cytoplasmic (GPD1)
2. Anteisopentacosanoyl-CoA + Glycerol 3-phosphate => Coenzyme A + LysoPA(a-25:0/0:0); catalyst: Glycerol-3-phosphate acyltransferase (GNPAT)
3. LysoPA(a-25:0/0:0) + Anteisoheptadecanoyl-CoA => Coenzyme A + PA(a-25:0/a-17:0); catalyst: 1-Acyl-sn-glycerol-3-phosphate acyltransferase (AGPAT1)
4. PA(a-25:0/a-17:0) + Water => DG(a-25:0/a-17:0/0:0) + Phosphate; catalyst: Phosphatidate phosphatase
5. DG(a-25:0/a-17:0/0:0) + Stearoyl-CoA => TG(a-25:0/a-17:0/18:0) + Coenzyme A; catalyst: Diacylglycerol O-acyltransferase

Proteins:
Glycerol-3-phosphate dehydrogenase [NAD(+)], cytoplasmic (GPD1, Q5EA88)

Metabolites:
Anteisoheptadecanoyl-CoA; Anteisopentacosanoyl-CoA; Coenzyme A; DG(a-25:0/a-17:0/0:0); Dihydroxyacetone phosphate; Glycerol 3-phosphate; Hydrogen Ion; LysoPA(a-25:0/0:0); NAD; NADH; PA(a-25:0/a-17:0); Phosphate; Stearoyl-CoA; TG(a-25:0/a-17:0/18:0); Water

Pathway: De Novo Triacylglycerol Biosynthesis TG(a-25:0/a-17:0/18:0) (PW164964)